One subsystem of Lactobacillus plantarum strain E2C5 (Tjmoutinho/Lactobacillus), a genome-scale metabolic model of Lactiplantibacillus plantarum: 4 reactions and 3 genes.
The model file names no subsystems; reactions are grouped by the subsystem or pathway that their identifiers have in BiGG, VMH, KEGG or MetaCyc, so a group may be only a fragment of its pathway.

1. rxn03366, EC 1.2.1.-
   H2O + NADP + 5-(2'-Formylethyl)-4,6-dihydroxypicolinate ⇌ NADPH + 2 H+ + 5-(2'-Carboxyethyl)-4,6-dihydroxypicolinate  (cytosol)
   Genes: 1590_._194_._peg_._2794

2. rxn03365, EC 1.2.1.-
   H2O + NAD + 5-(2'-Formylethyl)-4,6-dihydroxypicolinate ⇌ NADH + 2 H+ + 5-(2'-Carboxyethyl)-4,6-dihydroxypicolinate  (cytosol)
   Genes: 1590_._194_._peg_._2794

3. 2-oxoadipate dehydrogenase complex, EC 1.2.4.2, 1.8.1.4, 2.3.1.61
   NAD + CoA + H+ + 2-Oxoadipate ⇌ NADH + CO2 + Glutaryl-CoA  (cytosol)
   Genes: 1590_._194_._peg_._1946

4. Indole-3-acetamide amidohydrolase, EC 3.5.1.4
   H2O + Indole-3-acetamide → NH3 + Indoleacetate  (cytosol)
   Genes: 1590_._194_._peg_._510

Genes: 1590_._194_._peg_._2794, 1590_._194_._peg_._1946, 1590_._194_._peg_._510

Subsystem: Tryptophan metabolism